One subsystem of miBC2022_Adlercreutzia_agrestimuris_DSM109821-draft (thh32/MiMiC2), a genome-scale metabolic model of an organism or community that the file does not name: 4 reactions.

1. D-glucose-6-phosphate aldose-ketose-isomerase, EC 5.3.1.9
   D-glucose-6-phosphate <-> D-fructose-6-phosphate  (cytosol)

2. beta-D-Glucose 6-phosphate ketol-isomerase, EC 5.3.1.9
   beta-D-Glucose 6-phosphate <-> D-fructose-6-phosphate  (cytosol)

3. alpha-D-Glucose 6-phosphate ketol-isomerase, EC 5.3.1.9
   D-glucose-6-phosphate <-> beta-D-Glucose 6-phosphate  (cytosol)

4. alpha-D-Glucose 6-phosphate ketol-isomerase, EC 5.3.1.9
   6-O-phosphonato-alpha-D-glucopyranose <-> 6-O-phosphonato-beta-D-fructofuranose  (cytosol)

Subsystem: starch biosynthesis